One carbon pool by folate in Faucicola osloensis
Subsystem of 34062.31 (emmamglass/Bacterial_Pathogens_GENRE_Database), a genome-scale metabolic model of Faucicola osloensis. It holds 14 reactions and 9 genes.
The model file names no subsystems; reactions are grouped by the subsystem or pathway that their identifiers have in BiGG, VMH, KEGG or MetaCyc, so a group may be only a fragment of its pathway.
The model names genes by KEGG entries, such as mos:AXE82_03625. These are probably homologs, not this organism's own genes.

- ATP + 5-Formyltetrahydrofolate => ADP + Phosphate + 5-10-Methenyltetrahydrofolate in the cytosol. 5-Formyltetrahydrofolate Cyclo-Ligase (EC 6.3.3.2), encoded by mos:AXE82_03625.
- 2 H+ + Tetrahydrofolate + N-Formyl-GAR <=> GAR + H2O + 5-10-Methenyltetrahydrofolate in the cytosol. N2-Formyl-N1-(5-phospho-D-ribosyl)glycinamide formyltransferase (EC 2.1.2.2), encoded by mos:AXE82_04095.
- H+ + 10-Formyltetrahydrofolate <=> H2O + 5-10-Methenyltetrahydrofolate in the cytosol. Methenyltetrahydrofolate Cyclohydrolase (EC 3.5.4.9), encoded by mos:AXE82_02800.
- NADPH + 5-10-Methenyltetrahydrofolate <=> NADP + 5-10-Methylenetetrahydrofolate in the cytosol. Methylenetetrahydrofolate Dehydrogenase (Nadp+) (EC 1.5.1.5), encoded by mos:AXE82_02800.
- 5-10-Methylenetetrahydrofolate + NADH + H+ <=> NAD + 5-Methyltetrahydrofolate in the cytosol. 5-Methyltetrahydrofolate:Nad+ Oxidoreductase (EC 1.5.1.20), encoded by mos:AXE82_00070 or bbar:RHAL1_02630.
- NADPH + H+ + 5-10-Methylenetetrahydrofolate <=> NADP + 5-Methyltetrahydrofolate in the cytosol. 5,10-methylenetetrahydrofolate reductase (FADH)-(NADP) (EC 1.5.1.20), encoded by mos:AXE82_00070 or bbar:RHAL1_02630.
- L-Methionyl-tRNA + 10-Formyltetrahydrofolate <=> N-Formylmethionyl-tRNA + H+ + Tetrahydrofolate in the cytosol. 10-Formyltetrahydrofolate:L-methionyl-tRNA N-formyltransferase (EC 2.1.2.9), encoded by tmr:Tmar_0918.
- Folate + 2 NADPH + 2 H+ <=> 2 NADP + Tetrahydrofolate in the cytosol. 5,6,7,8-Tetrahydrofolate:Nadp+ Oxidoreductase (EC 1.5.1.3), encoded by this:HZT40_08735 or mos:AXE82_08180.
- NADP + Tetrahydrofolate <=> NADPH + H+ + Dihydrofolate in the cytosol. 5,6,7,8-tetrahydrofolate:NADP+ oxidoreductase (EC 1.5.1.3), encoded by this:HZT40_08735 or mos:AXE82_08180.
- Dihydrofolate + NAD <=> NADH + H+ + Folate in the cytosol. Dihydrofolate:NAD+ oxidoreductase (EC 1.5.1.3), encoded by this:HZT40_08735 or mos:AXE82_08180.
- 2 NAD + Tetrahydrofolate <=> 2 NADH + 2 H+ + Folate in the cytosol. 5,6,7,8-Tetrahydrofolate:NAD+ oxidoreductase (EC 1.5.1.3), encoded by this:HZT40_08735 or mos:AXE82_08180.
- NADP + Dihydrofolate <=> NADPH + H+ + Folate in the cytosol. Dihydrofolate:NADP+ oxidoreductase (EC 1.5.1.3), encoded by this:HZT40_08735 or mos:AXE82_08180.
- NADH + H+ + Dihydrofolate <=> NAD + Tetrahydrofolate in the cytosol. 5,6,7,8-Tetrahydrofolate:NAD+ oxidoreductase (EC 1.5.1.3), encoded by this:HZT40_08735 or mos:AXE82_08180.
- H+ + 5-Formyltetrahydrofolate => H2O + 5-10-Methenyltetrahydrofolate in the cytosol. RXN-6321 (EC 2.1.2.10), encoded by mos:AXE82_03090.